iCTH667 (maranasgroup/iCTH669): Exchange and demand reactions
Organism: an organism or community that the file does not name
64 reactions.

Boundary reactions, extracellular space, closed by default: 1-propanol; 2 methyl 1 butanol e; Glucose 1 phosphate e; Cellotriose_e; Cellotetraose_e; Cellopentaose_e; Cellohexaose_e; Urea_e; H2S_e; L Alanine e; L Arginine e; L Asparagine e; L Aspartate e; L Cysteine e; L Glutamate e; L Glutamine e; L Histidine e; L Isoleucine e; L Leucine e; L Lysine e; L Methionine e; L Proline e; L Serine e; L Threonine e; L Tryptophan e; L Tyrosine e; Succinate_e; L Malate e; S S 2 3 Butanediol e; BDOH_e; 5 Oxoproline e; Isobutyl alcohol e; Fumarate_e; Xylitol_e; PAN_e; Glucose equivalents; L Fucose c; D Glucose c; Sorbitol_c; D Fructose c; Citrate_c.

Boundary reactions, cytosol, leaves the system: Tetrahydrofolate_c.

Boundary reactions, extracellular space, both ways: H plus e; NH3_e; H2O_e; Ca2 plus e; Mg_e; K plus e; Sulfate_e; Phosphate_e; iron ion (3+ charge); Na plus e.

Boundary reactions, cytosol, closed by default: S Adenosyl 4 methylthio 2 oxobutanoate c.

Boundary reactions, extracellular space, leaves the system: CO2_e; Glycine_e; L Phenylalanine e; L Valine e; Acetate_e; Formate_e; L Lactate e; H2_e; Pyruvate_e; Ethanol_e.

Boundary reactions, extracellular space, enters the system: CELB_e.